# De Novo Triacylglycerol Biosynthesis TG(18:1(9Z)/18:2(9Z,12Z)/20:3(5Z,8Z,11Z)) (SMP0022367, PW023242)

Organism: Homo sapiens
Category: Metabolic

## Summary
A triglyceride (TG, triacylglycerol, TAG, or triacylglyceride) is an ester derived from glycerol and three fatty acids. Triglycerides are the main constituents of body fat in humans and other animals, as well as vegetable fat. They are also present in the blood to enable the bidirectional transference of adipose fat and blood glucose from the liver, and are a major component of human skin oils. (Wikipedia) De novo biosynthesis of triglycerides is also known as the phosphatidic acid pathway, and it is mainly associated with the liver and adipose tissue. All membrane-localized enzymes are coloured dark green in the image. First, dihydroxyacetone phosphate (or glycerone phosphate) from glycolysis is used by the cytosolic enzyme glycerol-3-phosphate dehydrogenase [NAD(+)] to synthesize sn-glycerol 3-phosphate. Second, the mitochondrial outer membrane enzyme glycerol-3-phosphate acyltransferase esterifies an acyl-group to the sn-1 position of sn-glycerol 3-phosphate to form 1-acyl-sn-glycerol 3-phosphate (lysophosphatidic acid or LPA). The next three steps are localized to the endoplasmic reticulum membrane. The enzyme 1-acyl-sn-glycerol-3-phosphate acyltransferase converts LPA into phosphatidic acid (1,2-diacyl-sn-glycerol 3-phosphate) by esterifying an acyl-group to the sn-2 position of the glycerol backbone. Next, magnesium-dependent phosphatidate phosphatase catalyzes the conversion of phosphatidic acid into diacylglycerol. Last, the enzyme diacylglycerol O-acyltransferase synthesizes triacylglycerol from diacylglycerol and a fatty acyl-CoA.

## Steps
1. NADH + Dihydroxyacetone phosphate + Hydrogen Ion => NAD + Glycerol 3-phosphate; enzyme: Glycerol-3-phosphate dehydrogenase [NAD(+)], cytoplasmic (GPD1)
2. Oleoyl-CoA + Glycerol 3-phosphate => Coenzyme A + LPA(18:1(9Z)/0:0); enzyme: Glycerol-3-phosphate acyltransferase 1, mitochondrial (GPAM)
3. Linoleoyl-CoA + LPA(18:1(9Z)/0:0) => Coenzyme A + PA(18:1(9Z)/18:2(9Z,12Z)); enzyme: 1-acyl-sn-glycerol-3-phosphate acyltransferase alpha (AGPAT1)
4. Water + PA(18:1(9Z)/18:2(9Z,12Z)) => DG(18:1(9Z)/18:2(9Z,12Z)/0:0) + Phosphate; enzyme: Phosphatidate phosphatase LPIN1 (LPIN1)
5. DG(18:1(9Z)/18:2(9Z,12Z)/0:0) + Meadoyl-CoA => Coenzyme A + TG(18:1(9Z)/18:2(9Z,12Z)/20:3(5Z,8Z,11Z)); enzyme: Diacylglycerol O-acyltransferase 1 (DGAT1)

## Linked pathways
Glycolysis via Dihydroxyacetone phosphate

## Proteins
Glycerol-3-phosphate acyltransferase 1, mitochondrial (GPAM, Q9HCL2); Glycerol-3-phosphate dehydrogenase [NAD(+)], cytoplasmic (GPD1, P21695); 1-acyl-sn-glycerol-3-phosphate acyltransferase alpha (AGPAT1, Q99943); Diacylglycerol O-acyltransferase 1 (DGAT1, O75907); Phosphatidate phosphatase LPIN1 (LPIN1, Q14693)

## Metabolites
Coenzyme A; DG(18:1(9Z)/18:2(9Z,12Z)/0:0); Dihydroxyacetone phosphate; Glycerol 3-phosphate; Hydrogen Ion; LPA(18:1(9Z)/0:0); Linoleoyl-CoA; Meadoyl-CoA; NAD; NADH; Oleoyl-CoA; PA(18:1(9Z)/18:2(9Z,12Z)); Phosphate; TG(18:1(9Z)/18:2(9Z,12Z)/20:3(5Z,8Z,11Z)); Water

## References
PMID 18238778, PMID 21873652, PMID 16214399, PMID 8944226, PMID 24549054, PMID 7772607, PMID 14702039, PMID 17974005